One subsystem of faecalibacterium_taiwanense (brovolia/bacmodel), a genome-scale metabolic model of Faecalibacterium taiwanense: 5 reactions and 2 genes.

1. acyl-CoA oxidase (octadecanoyl-CoA), peroxisomal, EC 1.3.3.6
   H+ + O2 + strcoa => H2O2 + (2E)-Octadecenoyl-CoA  (cytosol)
   Genes: scaffold2_size492260_161 or scaffold6_size222276_116

2. acyl-CoA oxidase (hexadecanoyl-CoA), peroxisomal, EC 1.3.3.6
   O2 + Palmitoyl-CoA => H2O2 + (2E)-Hexadecenoyl-CoA  (cytosol)
   Genes: scaffold2_size492260_161 or scaffold6_size222276_116

3. acyl-CoA oxidase, EC 1.3.3.6
   O2 + Myristoyl-CoA => H2O2 + (2E)-Tetradecenoyl-CoA  (cytosol)
   Genes: scaffold2_size492260_161 or scaffold6_size222276_116

4. acyl-CoA oxidase (dodecanoyl-CoA), peroxisomal, EC 1.3.3.6
   O2 + Lauroyl-CoA => H2O2 + (2E)-Dodecenoyl-CoA  (cytosol)
   Genes: scaffold2_size492260_161 or scaffold6_size222276_116

5. acyl-CoA oxidase (decanoyl-CoA), peroxisomal, EC 1.3.3.6
   O2 + Decanoyl-CoA => H2O2 + (2E)-Decenoyl-CoA  (cytosol)
   Genes: scaffold2_size492260_161 or scaffold6_size222276_116

Genes: scaffold2_size492260_161, scaffold6_size222276_116

Subsystem: crotonyl-CoA/ethylmalonyl-CoA/hydroxybutyryl-CoA cycle (engineered)